# Metabolic pathways - Candidatus Planktophila limnetica (part 5 of 5)
KEGG pathway plim01100
Organism: Candidatus Planktophila limnetica (Prokaryotes > Bacteria > Actinomycetota > Planktophila)
Derived from the reference map by orthology, which does not show that the pathway is active here.

[Further reactions]
UDP-N-acetylmuramoyl-L-alanyl-gamma-D-glutamyl-meso-2,6-diaminopimelate <=> UDP-N-acetylmuramoyl-L-alanyl-D-glutamyl-6-carboxy-L-lysyl-D-alanyl-D-alanine. ATP + UDP-N-acetylmuramoyl-L-alanyl-gamma-D-glutamyl-meso-2,6-diaminopimelate + D-Alanyl-D-alanine <=> ADP + Orthophosphate + UDP-N-acetylmuramoyl-L-alanyl-D-glutamyl-6-carboxy-L-lysyl-D-alanyl-D-alanine (R04617, EC 6.3.2.10). Catalysed by UDP-N-acetylmuramoyl-tripeptide--D-alanyl-D-alanine ligase: PHILAsVB114_04120.
UDP-N-acetylmuramoyl-L-alanyl-D-glutamyl-6-carboxy-L-lysyl-D-alanyl-D-alanine <=> Undecaprenyl-diphospho-N-acetylmuramoyl-L-alanyl-D-glutamyl-meso-2,6-diaminopimeloyl-D-alanyl-D-alanine. UDP-N-acetylmuramoyl-L-alanyl-D-glutamyl-6-carboxy-L-lysyl-D-alanyl-D-alanine + di-trans,poly-cis-Undecaprenyl phosphate <=> UMP + Undecaprenyl-diphospho-N-acetylmuramoyl-L-alanyl-D-glutamyl-meso-2,6-diaminopimeloyl-D-alanyl-D-alanine (R05630, EC 2.7.8.13). Catalysed by phospho-N-acetylmuramoyl-pentapeptide-transferase: PHILAsVB114_04115.
Undecaprenyl-diphospho-N-acetylmuramoyl-L-alanyl-D-glutamyl-meso-2,6-diaminopimeloyl-D-alanyl-D-alanine <=> Undecaprenyl-diphospho-N-acetylmuramoyl-(N-acetylglucosamine)-L-alanyl-D-glutamyl-meso-2,6-diaminopimeloyl-D-alanyl-D-alanine. Undecaprenyl-diphospho-N-acetylmuramoyl-L-alanyl-D-glutamyl-meso-2,6-diaminopimeloyl-D-alanyl-D-alanine + UDP-N-acetyl-alpha-D-glucosamine <=> Undecaprenyl-diphospho-N-acetylmuramoyl-(N-acetylglucosamine)-L-alanyl-D-glutamyl-meso-2,6-diaminopimeloyl-D-alanyl-D-alanine + UDP (R05032, EC 2.4.1.227). Catalysed by UDP-N-acetylglucosamine--N-acetylmuramyl-(pentapeptide) pyrophosphoryl-undecaprenol N-acetylglucosamine transferase: PHILAsVB114_04100.
D-Glucuronolactone <=> D-Glucarate. D-Glucuronolactone + NAD+ + 2 H2O <=> D-Glucarate + NADH + H+ (R02957, EC 1.2.1.3). Catalysed by aldehyde dehydrogenase (NAD+): PHILAsVB114_01615.
O-Succinyl-L-homoserine <=> 2-Oxobutanoate. O-Succinyl-L-homoserine + H2O <=> 2-Oxobutanoate + Succinate + Ammonia (R00999, EC 2.5.1.48). Catalysed by cystathionine gamma-synthase: PHILAsVB114_01945.
O-Succinyl-L-homoserine <=> L-Homocysteine. O-Succinyl-L-homoserine + Hydrogen sulfide <=> L-Homocysteine + Succinate (R01288, EC 2.5.1.48, 2.5.1.-). Catalysed by cystathionine gamma-synthase: PHILAsVB114_01945; O-succinylhomoserine sulfhydrylase: PHILAsVB114_06555.
Indole-3-acetaldehyde <=> Indole-3-acetate. Indole-3-acetaldehyde + NAD+ + H2O <=> Indole-3-acetate + NADH + H+ (R02678, EC 1.2.1.3). Catalysed by aldehyde dehydrogenase (NAD+): PHILAsVB114_01615.
(Indol-3-yl)acetamide <=> Indole-3-acetate. (Indol-3-yl)acetamide + H2O <=> Indole-3-acetate + Ammonia (R03096, EC 3.5.1.4). Catalysed by amidase: PHILAsVB114_04820, PHILAsVB114_04825.
L-Formylkynurenine <=> Formylanthranilate. L-Formylkynurenine + H2O <=> Formylanthranilate + L-Alanine (R03936, EC 3.7.1.3). Catalysed by kynureninase: PHILAsVB114_00275.
Anthranilate <=> L-Kynurenine. L-Kynurenine + H2O <=> Anthranilate + L-Alanine (R00987, EC 3.7.1.3). Catalysed by kynureninase: PHILAsVB114_00275.
3-Hydroxyanthranilate <=> Cinnavalininate. 2 3-Hydroxyanthranilate + 4 Oxygen <=> Cinnavalininate + 2 Superoxide + 2 Hydrogen peroxide + 2 H+ (R02670, EC 1.11.1.21). Catalysed by catalase-peroxidase: PHILAsVB114_05290.
Nicotinate D-ribonucleotide <=> Deamino-NAD+. Deamino-NAD+ + H2O <=> AMP + Nicotinate D-ribonucleotide (R03004, EC 3.6.1.22). Catalysed by NAD+ diphosphatase: PHILAsVB114_06155.
Nicotinate D-ribonucleoside <=> Nicotinate. Nicotinate D-ribonucleoside + Orthophosphate <=> Nicotinate + alpha-D-Ribose 1-phosphate + H+ (R02295, EC 2.4.2.1). Catalysed by purine-nucleoside phosphorylase: PHILAsVB114_01630.
NAD+ <=> NADP+. ATP + NAD+ <=> ADP + NADP+ (R00104, EC 2.7.1.23). Catalysed by NAD+ kinase: PHILAsVB114_03645.
NAD+ <=> NADP+. NADPH + NAD+ + H+ <=> NADP+ + NADH + H+ (R13176, EC 7.1.1.1). Catalysed by proton-translocating NAD(P)+ transhydrogenase subunit alpha: PHILAsVB114_05955, PHILAsVB114_05960; proton-translocating NAD(P)+ transhydrogenase subunit beta: PHILAsVB114_05965.
dGDP <=> dGTP. dGTP + Pyruvate <=> dGDP + Phosphoenolpyruvate (R01858, EC 2.7.1.40). Catalysed by pyruvate kinase: PHILAsVB114_03950.
dGDP <=> dGMP. ATP + dGMP <=> ADP + dGDP (R02090, EC 2.7.4.8). Catalysed by guanylate kinase: PHILAsVB114_03325.
L-Alanine <=> Pyruvate. L-Alanine + NAD+ + H2O <=> Pyruvate + Ammonia + NADH + H+ (R00396, EC 1.4.1.1). Catalysed by alanine dehydrogenase: PHILAsVB114_03630.
L-Alanine <=> D-Alanine (R00401, EC 5.1.1.1). Catalysed by alanine racemase: PHILAsVB114_01390.
Formate <=> CO2. Formate + NAD+ <=> H+ + CO2 + NADH (R00519, EC 1.17.1.9). Catalysed by formate dehydrogenase iron-sulfur subunit: PHILAsVB114_04905; formate dehydrogenase subunit gamma: PHILAsVB114_04910.
4-Guanidinobutanamide <=> 4-Guanidinobutanoate. 4-Guanidinobutanamide + H2O <=> 4-Guanidinobutanoate + Ammonia (R03180, EC 3.5.1.4). Catalysed by amidase: PHILAsVB114_04820, PHILAsVB114_04825.
4-Guanidinobutanoate <=> 4-Aminobutanoate. 4-Guanidinobutanoate + H2O <=> 4-Aminobutanoate + Urea (R01990, EC 3.5.3.7). Catalysed by guanidinobutyrase: PHILAsVB114_02380.
5-Guanidino-2-oxopentanoate <=> 4-Guanidinobutanal. 5-Guanidino-2-oxopentanoate <=> 4-Guanidinobutanal + CO2 (R03178, EC 4.1.1.75). Catalysed by 5-guanidino-2-oxopentanoate decarboxylase: PHILAsVB114_04455.
Indole <=> L-Tryptophan. L-Serine + Indole <=> L-Tryptophan + H2O (R00674, EC 4.2.1.20). Catalysed by tryptophan synthase alpha chain: PHILAsVB114_03985; tryptophan synthase beta chain: PHILAsVB114_03990.
Pyridoxal phosphate <=> Pyridoxamine phosphate. Pyridoxamine phosphate + H2O + Oxygen <=> Pyridoxal phosphate + Ammonia + Hydrogen peroxide (R00277, EC 1.4.3.5). Catalysed by pyridoxamine 5'-phosphate oxidase: PHILAsVB114_00820.
O-Phospho-L-serine <=> L-Cysteine. O-Phospho-L-serine + Hydrogen sulfide <=> L-Cysteine + Orthophosphate (R07274, EC 2.5.1.47). Catalysed by cysteine synthase: PHILAsVB114_05145.
Thymine <=> Thymidine. Thymidine + Orthophosphate <=> Thymine + 2-Deoxy-D-ribose 1-phosphate (R01570, EC 2.4.2.4). Catalysed by thymidine phosphorylase: PHILAsVB114_01585.
Thymidine <=> dTMP. ATP + Thymidine <=> ADP + dTMP (R01567, EC 2.7.1.21). Catalysed by thymidine kinase: PHILAsVB114_03420.
dTTP <=> dTMP. dTTP + H2O <=> dTMP + Diphosphate (R11323, EC 3.6.1.-). Catalysed by nucleoside triphosphate pyrophosphatase: PHILAsVB114_01640.
3-Oxopimeloyl-CoA <=> Glutaryl-CoA. 3-Oxopimeloyl-CoA + CoA <=> Glutaryl-CoA + Acetyl-CoA (R05586, EC 2.3.1.16). Catalysed by acetyl-CoA acyltransferase: PHILAsVB114_02780.
Biotin <=> Biotinyl-5'-AMP. ATP + Biotin <=> Diphosphate + Biotinyl-5'-AMP (R01074, EC 6.3.4.15). Catalysed by BirA family transcriptional regulator, biotin operon repressor / biotin---[acetyl-CoA-carboxylase] ligase: PHILAsVB114_01655.
Biotinyl-5'-AMP <=> Holo-[carboxylase]. Biotinyl-5'-AMP + Apo-[carboxylase] <=> AMP + Holo-[carboxylase] (R05145, EC 6.3.4.15). Catalysed by BirA family transcriptional regulator, biotin operon repressor / biotin---[acetyl-CoA-carboxylase] ligase: PHILAsVB114_01655.
HCO3- <=> CO2. HCO3- + H+ <=> CO2 + H2O (R10092, EC 4.2.1.1). Catalysed by carbonic anhydrase: PHILAsVB114_00760, PHILAsVB114_04435.
Maltose <=> alpha-Maltose 1-phosphate. ATP + Maltose <=> ADP + alpha-Maltose 1-phosphate (R09945, EC 2.7.1.175). Catalysed by maltokinase: PHILAsVB114_04745.
Tyramine <=> 4-Hydroxyphenylacetaldehyde. Tyramine + H2O + Oxygen <=> 4-Hydroxyphenylacetaldehyde + Ammonia + Hydrogen peroxide (R02382, EC 1.4.3.21). Catalysed by primary-amine oxidase: PHILAsVB114_06575.
1,3-Diaminopropane <=> 3-Aminopropanal. 1,3-Diaminopropane + Oxygen + H2O <=> 3-Aminopropanal + Ammonia + Hydrogen peroxide (R03139, EC 1.4.3.21). Catalysed by primary-amine oxidase: PHILAsVB114_06575.
Molybdoenzyme molybdenum cofactor <=> Guanylyl molybdenum cofactor. Molybdoenzyme molybdenum cofactor + GTP <=> Guanylyl molybdenum cofactor + Diphosphate (R11581, EC 2.7.7.77). Catalysed by molybdenum cofactor guanylyltransferase: PHILAsVB114_04945.
Dopamine <=> 3,4-Dihydroxyphenylacetaldehyde. Dopamine + H2O + Oxygen <=> 3,4-Dihydroxyphenylacetaldehyde + Ammonia + Hydrogen peroxide (R04300, EC 1.4.3.21). Catalysed by primary-amine oxidase: PHILAsVB114_06575.
Propanoate <=> Propanoyl-CoA. ATP + Propanoate + CoA <=> AMP + Diphosphate + Propanoyl-CoA (R00925, EC 6.2.1.1). Catalysed by acetyl-CoA synthetase: PHILAsVB114_00395.
D-Tagatose 6-phosphate <=> D-Tagatose 1,6-bisphosphate. D-Tagatose 6-phosphate + ATP <=> D-Tagatose 1,6-bisphosphate + ADP (R03236, EC 2.7.1.11). Catalysed by ATP-dependent phosphofructokinase / diphosphate-dependent phosphofructokinase: PHILAsVB114_04280.
myo-Inositol 4-phosphate <=> myo-Inositol. myo-Inositol 4-phosphate + H2O <=> myo-Inositol + Orthophosphate (R01186, EC 3.1.3.25). Catalysed by myo-inositol-1(or 4)-monophosphatase: PHILAsVB114_04320.
Glycerone <=> Glycerone phosphate. Phosphoenolpyruvate + Glycerone <=> Pyruvate + Glycerone phosphate (R01012, EC 2.7.1.121). Catalysed by phosphoenolpyruvate---glycerone phosphotransferase subunit DhaK: PHILAsVB114_00150; phosphoenolpyruvate---glycerone phosphotransferase subunit DhaL: PHILAsVB114_00145.
N-Carbamoylputrescine <=> Putrescine. N-Carbamoylputrescine + H2O <=> Putrescine + CO2 + Ammonia (R01152, EC 3.5.1.53). Catalysed by N-carbamoylputrescine amidase: PHILAsVB114_04770.
4-Aminobutyraldehyde <=> 4-Aminobutanoate. 4-Aminobutyraldehyde + NADP+ + H2O <=> 4-Aminobutanoate + NADPH + H+ (R01986, EC 1.2.1.3). Catalysed by aldehyde dehydrogenase (NAD+): PHILAsVB114_01615.
4-Aminobutyraldehyde <=> 4-Aminobutanoate. 4-Aminobutyraldehyde + NAD+ + H2O <=> 4-Aminobutanoate + NADH + H+ (R02549, EC 1.2.1.3). Catalysed by aldehyde dehydrogenase (NAD+): PHILAsVB114_01615.
N-Methylputrescine <=> 1-Methylpyrrolinium. N-Methylputrescine + Oxygen + H+ <=> 1-Methylpyrrolinium + Hydrogen peroxide + Ammonia (R04027, EC 1.4.3.21). Catalysed by primary-amine oxidase: PHILAsVB114_06575.
Creatinine <=> Creatine. Creatinine + H2O <=> Creatine (R01884, EC 3.5.2.10). Catalysed by creatinine amidohydrolase: PHILAsVB114_04990.
sn-Glycerol 3-phosphate <=> Glycerol. ATP + Glycerol <=> ADP + sn-Glycerol 3-phosphate (R00847, EC 2.7.1.30). Catalysed by glycerol kinase: PHILAsVB114_04655, PHILAsVB114_05315.
sn-Glycerol 3-phosphate <=> Glycerone phosphate. sn-Glycerol 3-phosphate + FAD <=> Glycerone phosphate + FADH2 (R00848, EC 1.1.5.3). Catalysed by glycerol-3-phosphate dehydrogenase: PHILAsVB114_04660, PHILAsVB114_05310.
Acylglycerone phosphate <=> O-Alkylglycerone phosphate. Acylglycerone phosphate + Long-chain alcohol <=> O-Alkylglycerone phosphate + Long-chain acid anion (R04311, EC 2.5.1.26). Catalysed by alkyldihydroxyacetonephosphate synthase: PHILAsVB114_05005.
1,2-Diacyl-sn-glycerol <=> Phosphatidate. ATP + 1,2-Diacyl-sn-glycerol <=> ADP + Phosphatidate (R02240, EC 2.7.1.107). Catalysed by diacylglycerol kinase (ATP): PHILAsVB114_03525.
CDP-diacylglycerol <=> Phosphatidylglycerophosphate. CDP-diacylglycerol + sn-Glycerol 3-phosphate <=> CMP + Phosphatidylglycerophosphate (R01801, EC 2.7.8.5). Catalysed by CDP-diacylglycerol---glycerol-3-phosphate 3-phosphatidyltransferase: PHILAsVB114_02515.
CDP-diacylglycerol + Phosphatidylglycerol <=> Cardiolipin. Phosphatidylglycerol + CDP-diacylglycerol <=> Cardiolipin + CMP (R02030, EC 2.7.8.41). Catalysed by cardiolipin synthase (CMP-forming): PHILAsVB114_03580.
D-Glucose 6-phosphate <=> D-Glucose. ATP + D-Glucose <=> ADP + D-Glucose 6-phosphate (R00299, EC 2.7.1.2). Catalysed by glucokinase: PHILAsVB114_02845.
D-Glucose 6-phosphate <=> D-Fructose 6-phosphate (R00771, EC 5.3.1.9). Catalysed by glucose-6-phosphate isomerase: PHILAsVB114_03830.
D-Glucose 6-phosphate <=> 1D-myo-Inositol 3-phosphate (R07324, EC 5.5.1.4). Catalysed by myo-inositol-1-phosphate synthase: PHILAsVB114_02875.
D-Ornithine <=> D-Arginine. D-Arginine + H2O <=> D-Ornithine + Urea (R02458, EC 3.5.3.10). Catalysed by guanidinobutyrase / D-arginase: PHILAsVB114_04785.
Cys-Gly <=> Glycine + L-Cysteine. Cys-Gly + H2O <=> L-Cysteine + Glycine (R00899, EC 3.4.11.1, 3.4.11.2). Catalysed by leucyl aminopeptidase: PHILAsVB114_01730, PHILAsVB114_02970; aminopeptidase N: PHILAsVB114_02115.
R-S-Cysteinylglycine <=> S-Substituted L-cysteine. R-S-Cysteinylglycine + H2O <=> S-Substituted L-cysteine + Glycine (R04951, EC 3.4.11.1, 3.4.11.2). Catalysed by leucyl aminopeptidase: PHILAsVB114_01730, PHILAsVB114_02970; aminopeptidase N: PHILAsVB114_02115.
ITP <=> IMP. ITP + H2O <=> IMP + Diphosphate (R00720, EC 3.6.1.66). Catalysed by XTP/dITP diphosphohydrolase: PHILAsVB114_05900.
ITP <=> IDP. ATP + IDP <=> ADP + ITP (R00722, EC 2.7.4.6). Catalysed by nucleoside-diphosphate kinase: PHILAsVB114_02185.
Ethanol <=> Acetaldehyde. Ethanol + NADP+ <=> Acetaldehyde + NADPH + H+ (R00746, EC 1.1.1.2). Catalysed by alcohol dehydrogenase (NADP+): PHILAsVB114_03415.
Dolichyl phosphate D-mannose <=> GDP-mannose + Dolichyl phosphate. GDP-mannose + Dolichyl phosphate <=> GDP + Dolichyl phosphate D-mannose (R01009, EC 2.4.1.83). Catalysed by dolichol-phosphate mannosyltransferase: PHILAsVB114_03545.
D-Ribose <=> D-Ribose 5-phosphate. ATP + D-Ribose <=> ADP + D-Ribose 5-phosphate (R01051, EC 2.7.1.15). Catalysed by ribokinase: PHILAsVB114_01600.
O-Acetyl-L-homoserine <=> L-Homocysteine. O-Acetyl-L-homoserine + Hydrogen sulfide <=> L-Homocysteine + Acetate (R01287, EC 2.5.1.49). Catalysed by O-acetylhomoserine (thiol)-lyase: PHILAsVB114_05875.
D-Xylose <=> D-Xylulose (R01432, EC 5.3.1.5). Catalysed by xylose isomerase: PHILAsVB114_05860.
Cob(I)alamin <=> Cobamide coenzyme. ATP + Cob(I)alamin <=> Triphosphate + Cobamide coenzyme (R01492, EC 2.5.1.17). Catalysed by cob(I)alamin adenosyltransferase: PHILAsVB114_05720.
Pyridoxal <=> Pyridoxamine. Pyridoxamine + H2O + Oxygen <=> Pyridoxal + Ammonia + Hydrogen peroxide (R01710, EC 1.4.3.5). Catalysed by pyridoxamine 5'-phosphate oxidase: PHILAsVB114_00820.
Pyridoxal <=> Pyridoxine. Pyridoxine + Oxygen <=> Pyridoxal + Hydrogen peroxide (R01711, EC 1.4.3.5). Catalysed by pyridoxamine 5'-phosphate oxidase: PHILAsVB114_00820.
(R)-S-Lactoylglutathione <=> (R)-Lactate. (R)-S-Lactoylglutathione + H2O <=> Glutathione + (R)-Lactate (R01736, EC 3.1.2.6). Catalysed by hydroxyacylglutathione hydrolase: PHILAsVB114_03205.
O-Acetyl-L-homoserine <=> L-Homoserine. Acetyl-CoA + L-Homoserine <=> CoA + O-Acetyl-L-homoserine (R01776, EC 2.3.1.31). Catalysed by homoserine O-acetyltransferase/O-succinyltransferase: PHILAsVB114_04390.
O-Acetyl-L-homoserine <=> L-Homocysteine. O-Acetyl-L-homoserine + Thiosulfate + Thioredoxin + H+ <=> L-Homocysteine + Sulfite + Thioredoxin disulfide + Acetate (R02026). Catalysed by cystathionine gamma-synthase: PHILAsVB114_01945; O-acetylhomoserine (thiol)-lyase: PHILAsVB114_05875.
Imidazole-4-acetaldehyde <=> Imidazole-4-acetate. Imidazole-4-acetaldehyde + NAD+ + H2O <=> Imidazole-4-acetate + NADH + H+ (R04065, EC 1.2.1.3). Catalysed by aldehyde dehydrogenase (NAD+): PHILAsVB114_01615.
Nicotinamide-beta-riboside <=> Nicotinamide. Nicotinamide-beta-riboside + Orthophosphate <=> Nicotinamide + alpha-D-Ribose 1-phosphate (R02294, EC 2.4.2.1). Catalysed by purine-nucleoside phosphorylase: PHILAsVB114_01630.
Nicotinamide D-ribonucleotide <=> NAD+. NAD+ + H2O <=> AMP + Nicotinamide D-ribonucleotide (R00103, EC 3.6.1.22). Catalysed by NAD+ diphosphatase: PHILAsVB114_06155.
Nicotinamide D-ribonucleotide <=> NAD+. ATP + Nicotinamide D-ribonucleotide <=> Diphosphate + NAD+ (R00137, EC 2.7.7.18). Catalysed by nicotinate-nucleotide adenylyltransferase: PHILAsVB114_05175.
Nicotinamide D-ribonucleotide <=> Nicotinate D-ribonucleotide. Nicotinamide D-ribonucleotide + H2O <=> Nicotinate D-ribonucleotide + Ammonia (R02322, EC 3.5.1.42). Catalysed by nicotinamide-nucleotide amidase: PHILAsVB114_02520.
Deoxycytidine <=> Deoxyuridine. Deoxycytidine + H2O <=> Deoxyuridine + Ammonia (R02485, EC 3.5.4.5). Catalysed by cytidine deaminase: PHILAsVB114_01580.
Deoxyuridine <=> dUMP. ATP + Deoxyuridine <=> ADP + dUMP (R02099, EC 2.7.1.21). Catalysed by thymidine kinase: PHILAsVB114_03420.
Deoxyuridine <=> Uracil. Deoxyuridine + Orthophosphate <=> Uracil + 2-Deoxy-D-ribose 1-phosphate (R02484, EC 2.4.2.4, 2.4.2.1). Catalysed by thymidine phosphorylase: PHILAsVB114_01585; purine-nucleoside phosphorylase: PHILAsVB114_01630.
beta-D-Fructose 6-phosphate <=> alpha-D-Glucose 6-phosphate. alpha-D-Glucose 6-phosphate <=> beta-D-Fructose 6-phosphate (R02740, EC 5.3.1.9). Catalysed by glucose-6-phosphate isomerase: PHILAsVB114_03830.
2-Deoxy-D-ribose 5-phosphate <=> D-Glyceraldehyde 3-phosphate. 2-Deoxy-D-ribose 5-phosphate <=> D-Glyceraldehyde 3-phosphate + Acetaldehyde (R01066, EC 4.1.2.4). Catalysed by deoxyribose-phosphate aldolase: PHILAsVB114_01620.
2-Deoxy-D-ribose 5-phosphate <=> Deoxyribose. 2-Deoxy-D-ribose 5-phosphate + ADP <=> Deoxyribose + ATP (R02750, EC 2.7.1.15). Catalysed by ribokinase: PHILAsVB114_01600.
3-Oxoacyl-[acyl-carrier protein] <=> (3R)-3-Hydroxyacyl-[acyl-carrier protein]. (3R)-3-Hydroxyacyl-[acyl-carrier protein] + NADP+ <=> 3-Oxoacyl-[acyl-carrier protein] + NADPH + H+ (R02767, EC 1.1.1.100). Catalysed by 3-oxoacyl-[acyl-carrier protein] reductase: PHILAsVB114_03755.
UDP-N-acetylmuramoyl-L-alanine <=> UDP-N-acetylmuramoyl-L-alanyl-D-glutamate. ATP + UDP-N-acetylmuramoyl-L-alanine + D-Glutamate <=> ADP + Orthophosphate + UDP-N-acetylmuramoyl-L-alanyl-D-glutamate (R02783, EC 6.3.2.9). Catalysed by UDP-N-acetylmuramoylalanine--D-glutamate ligase: PHILAsVB114_04110.
UDP-N-acetylmuramoyl-L-alanyl-gamma-D-glutamyl-L-lysine <=> UDPMurNAc(oyl-L-Ala-D-gamma-Glu-L-Lys-D-Ala-D-Ala). ATP + UDP-N-acetylmuramoyl-L-alanyl-gamma-D-glutamyl-L-lysine + D-Alanyl-D-alanine <=> ADP + Orthophosphate + UDPMurNAc(oyl-L-Ala-D-gamma-Glu-L-Lys-D-Ala-D-Ala) (R04573, EC 6.3.2.10). Catalysed by UDP-N-acetylmuramoyl-tripeptide--D-alanyl-D-alanine ligase: PHILAsVB114_04120.
UDPMurNAc(oyl-L-Ala-D-gamma-Glu-L-Lys-D-Ala-D-Ala) <=> MurAc(oyl-L-Ala-D-gamma-Glu-L-Lys-D-Ala-D-Ala)-diphospho-undecaprenol. UDPMurNAc(oyl-L-Ala-D-gamma-Glu-L-Lys-D-Ala-D-Ala) + di-trans,poly-cis-Undecaprenyl phosphate <=> UMP + MurAc(oyl-L-Ala-D-gamma-Glu-L-Lys-D-Ala-D-Ala)-diphospho-undecaprenol (R05629, EC 2.7.8.13). Catalysed by phospho-N-acetylmuramoyl-pentapeptide-transferase: PHILAsVB114_04115.
MurAc(oyl-L-Ala-D-gamma-Glu-L-Lys-D-Ala-D-Ala)-diphospho-undecaprenol <=> Undecaprenyl-diphospho-N-acetylmuramoyl-(N-acetylglucosamine)-L-alanyl-gamma-D-glutamyl-L-lysyl-D-alanyl-D-alanine. MurAc(oyl-L-Ala-D-gamma-Glu-L-Lys-D-Ala-D-Ala)-diphospho-undecaprenol + UDP-N-acetyl-alpha-D-glucosamine <=> Undecaprenyl-diphospho-N-acetylmuramoyl-(N-acetylglucosamine)-L-alanyl-gamma-D-glutamyl-L-lysyl-D-alanyl-D-alanine + UDP (R05662, EC 2.4.1.227). Catalysed by UDP-N-acetylglucosamine--N-acetylmuramyl-(pentapeptide) pyrophosphoryl-undecaprenol N-acetylglucosamine transferase: PHILAsVB114_04100.
XTP <=> Xanthosine 5'-phosphate. XTP + H2O <=> Xanthosine 5'-phosphate + Diphosphate (R02720, EC 3.6.1.66). Catalysed by XTP/dITP diphosphohydrolase: PHILAsVB114_05900.
Pantetheine <=> Pantetheine 4'-phosphate. ATP + Pantetheine <=> ADP + Pantetheine 4'-phosphate (R02971, EC 2.7.1.33). Catalysed by type III pantothenate kinase: PHILAsVB114_06485.
UDP-N-acetylmuramoyl-L-alanine <=> UDP-N-acetylmuramate. ATP + UDP-N-acetylmuramate + L-Alanine <=> ADP + Orthophosphate + UDP-N-acetylmuramoyl-L-alanine (R03193, EC 6.3.2.8). Catalysed by UDP-N-acetylmuramate--alanine ligase: PHILAsVB114_04095.
O-Acetyl-L-homoserine <=> L-Cystathionine. O-Acetyl-L-homoserine + L-Cysteine <=> L-Cystathionine + Acetate (R03217, EC 2.5.1.48). Catalysed by cystathionine gamma-synthase: PHILAsVB114_01945.
4-Trimethylammoniobutanal <=> 4-Trimethylammoniobutanoate. 4-Trimethylammoniobutanal + NAD+ + H2O <=> 4-Trimethylammoniobutanoate + NADH + H+ (R03283, EC 1.2.1.3). Catalysed by aldehyde dehydrogenase (NAD+): PHILAsVB114_01615.
Carbamate <=> Carbamoyl phosphate. ATP + Carbamate <=> ADP + Carbamoyl phosphate (R01395, EC 6.3.5.5). Catalysed by carbamoyl-phosphate synthase large subunit: PHILAsVB114_03305; carbamoyl-phosphate synthase small subunit: PHILAsVB114_03300.
D-Allose 6-phosphate <=> D-Allulose 6-phosphate (R09030, EC 5.3.1.6). Catalysed by ribose 5-phosphate isomerase B: PHILAsVB114_02125.
L-Selenocysteine <=> L-Alanine + Hydrogen selenide. L-Selenocysteine + Reduced acceptor <=> Hydrogen selenide + L-Alanine + Acceptor (R03599, EC 4.4.1.16). Catalysed by cysteine desulfurase / selenocysteine lyase: PHILAsVB114_03785.
Aminoacetone <=> Methylglyoxal. Aminoacetone + H2O + Oxygen <=> Methylglyoxal + Ammonia + Hydrogen peroxide (R02529, EC 1.4.3.21). Catalysed by primary-amine oxidase: PHILAsVB114_06575.
Glutaminyl-tRNA <=> L-Glutamyl-tRNA(Gln). Glutaminyl-tRNA + L-Glutamate + Orthophosphate + ADP <=> L-Glutamyl-tRNA(Gln) + L-Glutamine + ATP + H2O (R03905, EC 6.3.5.7). Catalysed by aspartyl-tRNA(Asn)/glutamyl-tRNA(Gln) amidotransferase subunit A: PHILAsVB114_02255; aspartyl-tRNA(Asn)/glutamyl-tRNA(Gln) amidotransferase subunit B: PHILAsVB114_02260; aspartyl-tRNA(Asn)/glutamyl-tRNA(Gln) amidotransferase subunit C: PHILAsVB114_02250.
Phenylpropanoate <=> cis-3-(Carboxy-ethyl)-3,5-cyclo-hexadiene-1,2-diol. Phenylpropanoate + Oxygen + NADH + H+ <=> cis-3-(Carboxy-ethyl)-3,5-cyclo-hexadiene-1,2-diol + NAD+ (R06782, EC 1.14.12.19). Catalysed by 3-phenylpropionate/trans-cinnamate dioxygenase ferredoxin component: PHILAsVB114_03795.
5-Hydroxyindoleacetaldehyde <=> 5-Hydroxyindoleacetate. 5-Hydroxyindoleacetaldehyde + NAD+ + H2O <=> 5-Hydroxyindoleacetate + H+ + NADH (R04903, EC 1.2.1.3). Catalysed by aldehyde dehydrogenase (NAD+): PHILAsVB114_01615.
L-Selenocysteine <=> L-Selenocystathionine. O-Phosphorylhomoserine + L-Selenocysteine <=> L-Selenocystathionine + Orthophosphate (R04944, EC 2.5.1.48). Catalysed by cystathionine gamma-synthase: PHILAsVB114_01945.
Selenohomocysteine <=> L-Selenomethionine. Selenohomocysteine + 5-Methyltetrahydropteroyltri-L-glutamate <=> L-Selenomethionine + Tetrahydropteroyltri-L-glutamate (R09365, EC 2.1.1.13). Catalysed by 5-methyltetrahydrofolate--homocysteine methyltransferase: PHILAsVB114_04885, PHILAsVB114_05525.
L-Selenomethionine <=> Selenomethionyl-tRNA(Met). ATP + L-Selenomethionine + tRNA(Met) <=> AMP + Diphosphate + Selenomethionyl-tRNA(Met) (R04773, EC 6.1.1.10). Catalysed by methionyl-tRNA synthetase: PHILAsVB114_00920.
L-Selenocysteine <=> L-Selenocystathionine. O-Succinyl-L-homoserine + L-Selenocysteine <=> L-Selenocystathionine + Succinate (R04946, EC 2.5.1.48). Catalysed by cystathionine gamma-synthase: PHILAsVB114_01945.
trans-3-Chloroacrylic acid <=> trans-3-Chloroallyl aldehyde. trans-3-Chloroallyl aldehyde + H2O <=> trans-3-Chloroacrylic acid + 2 H+ (R05237, EC 1.2.1.3). Catalysed by aldehyde dehydrogenase (NAD+): PHILAsVB114_01615.
cis-3-Chloroacrylic acid <=> cis-3-Chloroallyl aldehyde. cis-3-Chloroallyl aldehyde + H2O <=> cis-3-Chloroacrylic acid + 2 H+ (R05238, EC 1.2.1.3). Catalysed by aldehyde dehydrogenase (NAD+): PHILAsVB114_01615.
Chloroacetic acid <=> Chloroacetaldehyde. Chloroacetaldehyde + NAD+ + H2O <=> Chloroacetic acid + NADH + H+ (R05286, EC 1.2.1.3). Catalysed by aldehyde dehydrogenase (NAD+): PHILAsVB114_01615.
L-Allothreonine <=> Glycine. L-Allothreonine <=> Glycine + Acetaldehyde (R06171, EC 4.1.2.48). Catalysed by threonine aldolase: PHILAsVB114_04265.
(S)-2-Aminobutanoate <=> 2-Oxobutanoate. (S)-2-Aminobutanoate + 2-Oxoglutarate <=> 2-Oxobutanoate + L-Glutamate (R10991, EC 2.6.1.42). Catalysed by branched-chain amino acid aminotransferase: PHILAsVB114_02300, PHILAsVB114_03110.
Acyl-[acyl-carrier protein] + Malonyl-[acyl-carrier protein] <=> 3-Oxoacyl-[acyl-carrier protein] + CO2 + Acyl-carrier protein (R02768, EC 2.3.1.179). Catalysed by 3-oxoacyl-[acyl-carrier-protein] synthase II: PHILAsVB114_05235.

[Other genes on the map]
PHILAsVB114_05770: F-type H+-transporting ATPase subunit a [K02108]
PHILAsVB114_05760: F-type H+-transporting ATPase subunit b [K02109]
PHILAsVB114_05765: F-type H+-transporting ATPase subunit c [K02110]
PHILAsVB114_05750: F-type H+-transporting ATPase subunit alpha [K02111; EC 7.1.2.2, 7.2.2.1]
PHILAsVB114_05740: F-type H+-transporting ATPase subunit beta [K02112; EC 7.1.2.2, 7.2.2.1]
PHILAsVB114_05755: F-type H+-transporting ATPase subunit delta [K02113]
PHILAsVB114_05735: F-type H+-transporting ATPase subunit epsilon [K02114]
PHILAsVB114_05745: F-type H+-transporting ATPase subunit gamma [K02115]
PHILAsVB114_03015: cytochrome c oxidase subunit I [K02274; EC 7.1.1.9]
PHILAsVB114_03010: cytochrome c oxidase subunit II [K02275; EC 7.1.1.9]
PHILAsVB114_03045: cytochrome c oxidase subunit III [K02276; EC 7.1.1.9]
PHILAsVB114_04130: cell division protein FtsI (penicillin-binding protein 3) [K03587; EC 3.4.16.4]
PHILAsVB114_00770: NADH dehydrogenase [K03885; EC 1.6.5.9]
PHILAsVB114_03040: ubiquinol-cytochrome c reductase cytochrome c subunit [K03889; EC 7.1.1.8]
PHILAsVB114_03035: ubiquinol-cytochrome c reductase iron-sulfur subunit [K03890; EC 7.1.1.8]
PHILAsVB114_03030: ubiquinol-cytochrome c reductase cytochrome b subunit [K03891; EC 7.1.1.8]
PHILAsVB114_02205: penicillin-binding protein 2 [K05515; EC 3.4.16.4]
PHILAsVB114_06580: D-alanyl-D-alanine carboxypeptidase / D-alanyl-D-alanine-endopeptidase (penicillin-binding protein 4) [K07259; EC 3.4.16.4, 3.4.21.-]
PHILAsVB114_00260: D-alanyl-D-alanine carboxypeptidase [K07260; EC 3.4.17.14]
PHILAsVB114_03020: cytochrome C oxidase subunit IV [K27109; EC 7.1.1.9]

[Modules complete in this genome]
Valine/isoleucine biosynthesis, pyruvate => valine / 2-oxobutanoate => isoleucine (M00019)
Histidine biosynthesis, PRPP => histidine (M00026)
Ornithine biosynthesis, glutamate => ornithine (M00028)
De novo purine biosynthesis, PRPP + glutamine => IMP (M00048)
Adenine ribonucleotide biosynthesis, IMP => ADP,ATP (M00049)
Guanine ribonucleotide biosynthesis, IMP => GDP,GTP (M00050)
Pyrimidine ribonucleotide biosynthesis, UMP => UDP/UTP,CDP/CTP (M00052)
beta-Oxidation, acyl-CoA synthesis (M00086)
C1-unit interconversion, prokaryotes (M00140)
NADH:quinone oxidoreductase, prokaryotes (M00144)
Citrate cycle, first carbon oxidation, oxaloacetate => 2-oxoglutarate (M00010)
Glycolysis, core module involving three-carbon compounds (M00002)
PRPP biosynthesis, ribose-5P => PRPP (M00005)
Glycolysis (Embden-Meyerhof pathway), glucose => pyruvate (M00001)
NAD biosynthesis, aspartate => quinolinate => NAD (M00115)
Pentose phosphate pathway, non-oxidative phase, fructose-6P => ribose-5P (M00007)
Proline biosynthesis, glutamate => proline (M00015)
Threonine biosynthesis, aspartate => homoserine => threonine (M00018)
Coenzyme A biosynthesis, pantothenate => CoA (M00120)
Lycopene biosynthesis, geranylgeranyl-PP => lycopene (M00097)
Cytochrome bc1 complex respiratory unit (M00151)
Cytochrome c oxidase, prokaryotes (M00155)
Betaine biosynthesis, choline => betaine (M00555)
Glycine cleavage system (M00621)
F-type ATPase, prokaryotes and chloroplasts (M00157)
Leucine biosynthesis, 2-oxoisovalerate => 2-oxoisocaproate (M00432)
Fatty acid biosynthesis, initiation (M00082)
CAM (Crassulacean acid metabolism), dark (M00168)
Pyruvate oxidation, pyruvate => acetyl-CoA (M00307)
Arginine biosynthesis, ornithine => arginine (M00844)
Lipoic acid biosynthesis, plants and bacteria, octanoyl-ACP => dihydrolipoyl-E2/H (M00881)
UDP-GlcNAc biosynthesis, prokaryotes, Fru-6P => UDP-GlcNAc (M00909)
Pyridoxal phosphate biosynthesis, R5P + glyceraldehyde-3P + glutamine => pyridoxal-P (M00916)
UDP-MurNAc biosynthesis, Fru-6P => UDP-MurNAc (M00995)
GDP-Man biosynthesis, Fru-6P => GDP-Man (M01000)

[Related pathways]
Glycolysis / Gluconeogenesis; Citrate cycle (TCA cycle); Pentose phosphate pathway; Pentose and glucuronate interconversions; Fructose and mannose metabolism; Galactose metabolism; Ascorbate and aldarate metabolism; Fatty acid biosynthesis; Fatty acid degradation; Ubiquinone and other terpenoid-quinone biosynthesis; Oxidative phosphorylation; Arginine biosynthesis; Purine metabolism; Pyrimidine metabolism; Alanine, aspartate and glutamate metabolism; Glycine, serine and threonine metabolism; Monobactam biosynthesis; Cysteine and methionine metabolism; Valine, leucine and isoleucine degradation; Valine, leucine and isoleucine biosynthesis; Lysine biosynthesis; Lysine degradation; Arginine and proline metabolism; Carbapenem biosynthesis; Histidine metabolism; Tyrosine metabolism; Phenylalanine metabolism; Benzoate degradation; Tryptophan metabolism; Phenylalanine, tyrosine and tryptophan biosynthesis; Novobiocin biosynthesis; beta-Alanine metabolism; Taurine and hypotaurine metabolism; Selenocompound metabolism; D-Amino acid metabolism; Glutathione metabolism; Starch and sucrose metabolism; Other types of O-glycan biosynthesis; Mannose type O-glycan biosynthesis; Amino sugar and nucleotide sugar metabolism; Streptomycin biosynthesis; O-Antigen nucleotide sugar biosynthesis; O-Antigen repeat unit biosynthesis; Exopolysaccharide biosynthesis; Peptidoglycan biosynthesis; Teichoic acid biosynthesis; Glycerolipid metabolism; Inositol phosphate metabolism; Glycerophospholipid metabolism; alpha-Linolenic acid metabolism; Pyruvate metabolism; Chloroalkane and chloroalkene degradation; Glyoxylate and dicarboxylate metabolism; Propanoate metabolism; Styrene degradation; Butanoate metabolism; C5-Branched dibasic acid metabolism; One carbon pool by folate; Methane metabolism; Carbon fixation by Calvin cycle; Other carbon fixation pathways; Thiamine metabolism; Riboflavin metabolism; Vitamin B6 metabolism; Nicotinate and nicotinamide metabolism; Pantothenate and CoA biosynthesis; Biotin metabolism; Lipoic acid metabolism; Folate biosynthesis; Porphyrin metabolism; Terpenoid backbone biosynthesis; Carotenoid biosynthesis; Pinene, camphor and geraniol degradation; Nitrogen metabolism; Sulfur metabolism; Biosynthesis of unsaturated fatty acids
